Metabolic pathways - Endosymbiont of Acanthamoeba sp. UWC8 (part 1 of 3)
KEGG pathway eaa01100
Organism: Endosymbiont of Acanthamoeba sp. UWC8 (Prokaryotes > Bacteria > Alphaproteobacteria > unclassified Holosporaceae)
Projected from a reference pathway through KEGG orthologs, so not all of it need apply to this organism.
Class: Pathway map

## Fatty acid biosynthesis, elongation (module M00083, complete in this genome)
1) Acetyl-[acyl-carrier protein] + Malonyl-[acyl-carrier protein] <=> Acetoacetyl-[acp]. Acetyl-[acyl-carrier protein] + Malonyl-[acyl-carrier protein] <=> Acetoacetyl-[acp] + CO2 + Acyl-carrier protein (R04355, EC 2.3.1.179). Catalysed by 3-oxoacyl-[acyl-carrier-protein] synthase II: I862_00280.
2) Acetoacetyl-[acp] <=> (3R)-3-Hydroxybutanoyl-[acyl-carrier protein]. (3R)-3-Hydroxybutanoyl-[acyl-carrier protein] + NADP+ <=> Acetoacetyl-[acp] + NADPH + H+ (R04533, EC 1.1.1.100). Catalysed by 3-oxoacyl-[acyl-carrier protein] reductase: I862_03420.
3) (3R)-3-Hydroxybutanoyl-[acyl-carrier protein] <=> But-2-enoyl-[acyl-carrier protein]. (3R)-3-Hydroxybutanoyl-[acyl-carrier protein] <=> But-2-enoyl-[acyl-carrier protein] + H2O (R04428, EC 4.2.1.59). Catalysed by 3-hydroxyacyl-[acyl-carrier-protein] dehydratase: fabZ (I862_07600).
4) But-2-enoyl-[acyl-carrier protein] <=> Butyryl-[acp]. Butyryl-[acp] + NAD+ <=> But-2-enoyl-[acyl-carrier protein] + NADH + H+ (R04429, EC 1.3.1.9). Catalysed by enoyl-[acyl-carrier protein] reductase I: I862_05595. Alternatively: Butyryl-[acp] + NADP+ <=> But-2-enoyl-[acyl-carrier protein] + NADPH + H+ (R04430, EC 1.3.1.10). Catalysed by enoyl-[acyl-carrier protein] reductase I: I862_05595.
5) Butyryl-[acp] + Malonyl-[acyl-carrier protein] <=> 3-Oxohexanoyl-[acp]. Butyryl-[acp] + Malonyl-[acyl-carrier protein] <=> 3-Oxohexanoyl-[acp] + CO2 + Acyl-carrier protein (R04952, EC 2.3.1.179). Catalysed by 3-oxoacyl-[acyl-carrier-protein] synthase II: I862_00280.
6) 3-Oxohexanoyl-[acp] <=> (3R)-3-Hydroxyhexanoyl-[acyl-carrier protein]. (3R)-3-Hydroxyhexanoyl-[acyl-carrier protein] + NADP+ <=> 3-Oxohexanoyl-[acp] + NADPH + H+ (R04953, EC 1.1.1.100). Catalysed by 3-oxoacyl-[acyl-carrier protein] reductase: I862_03420.
7) (3R)-3-Hydroxyhexanoyl-[acyl-carrier protein] <=> trans-Hex-2-enoyl-[acp]. (3R)-3-Hydroxyhexanoyl-[acyl-carrier protein] <=> trans-Hex-2-enoyl-[acp] + H2O (R04954, EC 4.2.1.59). Catalysed by 3-hydroxyacyl-[acyl-carrier-protein] dehydratase: fabZ.
8) trans-Hex-2-enoyl-[acp] <=> Hexanoyl-[acp]. Hexanoyl-[acp] + NAD+ <=> trans-Hex-2-enoyl-[acp] + NADH + H+ (R04955, EC 1.3.1.9). Catalysed by enoyl-[acyl-carrier protein] reductase I: I862_05595. Alternatively: Hexanoyl-[acp] + NADP+ <=> trans-Hex-2-enoyl-[acp] + NADPH + H+ (R04956, EC 1.3.1.10). Catalysed by enoyl-[acyl-carrier protein] reductase I: I862_05595.
9) Hexanoyl-[acp] + Malonyl-[acyl-carrier protein] <=> 3-Oxooctanoyl-[acp]. Hexanoyl-[acp] + Malonyl-[acyl-carrier protein] <=> 3-Oxooctanoyl-[acp] + CO2 + Acyl-carrier protein (R04957, EC 2.3.1.179). Catalysed by 3-oxoacyl-[acyl-carrier-protein] synthase II: I862_00280.
10) 3-Oxooctanoyl-[acp] <=> (3R)-3-Hydroxyoctanoyl-[acyl-carrier protein]. (3R)-3-Hydroxyoctanoyl-[acyl-carrier protein] + NADP+ <=> 3-Oxooctanoyl-[acp] + NADPH + H+ (R04536, EC 1.1.1.100). Catalysed by 3-oxoacyl-[acyl-carrier protein] reductase: I862_03420.
11) (3R)-3-Hydroxyoctanoyl-[acyl-carrier protein] <=> trans-Oct-2-enoyl-[acp]. (3R)-3-Hydroxyoctanoyl-[acyl-carrier protein] <=> trans-Oct-2-enoyl-[acp] + H2O (R04537, EC 4.2.1.59). Catalysed by 3-hydroxyacyl-[acyl-carrier-protein] dehydratase: fabZ.
12) trans-Oct-2-enoyl-[acp] <=> Octanoyl-[acp]. Octanoyl-[acp] + NAD+ <=> trans-Oct-2-enoyl-[acp] + NADH + H+ (R04958, EC 1.3.1.9). Catalysed by enoyl-[acyl-carrier protein] reductase I: I862_05595. Alternatively: Octanoyl-[acp] + NADP+ <=> trans-Oct-2-enoyl-[acp] + NADPH + H+ (R04959, EC 1.3.1.10). Catalysed by enoyl-[acyl-carrier protein] reductase I: I862_05595.
13) Octanoyl-[acp] + Malonyl-[acyl-carrier protein] <=> 3-Oxodecanoyl-[acp]. Octanoyl-[acp] + Malonyl-[acyl-carrier protein] <=> 3-Oxodecanoyl-[acp] + CO2 + Acyl-carrier protein (R04960, EC 2.3.1.179). Catalysed by 3-oxoacyl-[acyl-carrier-protein] synthase II: I862_00280.
14) 3-Oxodecanoyl-[acp] <=> (3R)-3-Hydroxydecanoyl-[acyl-carrier protein]. (3R)-3-Hydroxydecanoyl-[acyl-carrier protein] + NADP+ <=> 3-Oxodecanoyl-[acp] + NADPH (R04534, EC 1.1.1.100). Catalysed by 3-oxoacyl-[acyl-carrier protein] reductase: I862_03420.
15) (3R)-3-Hydroxydecanoyl-[acyl-carrier protein] <=> trans-Dec-2-enoyl-[acp]. (3R)-3-Hydroxydecanoyl-[acyl-carrier protein] <=> trans-Dec-2-enoyl-[acp] + H2O (R04535, EC 4.2.1.59). Catalysed by 3-hydroxyacyl-[acyl-carrier-protein] dehydratase: fabZ.
16) trans-Dec-2-enoyl-[acp] <=> Decanoyl-[acp]. Decanoyl-[acp] + NAD+ <=> trans-Dec-2-enoyl-[acp] + NADH + H+ (R04961, EC 1.3.1.9). Catalysed by enoyl-[acyl-carrier protein] reductase I: I862_05595. Alternatively: Decanoyl-[acp] + NADP+ <=> trans-Dec-2-enoyl-[acp] + NADPH + H+ (R04962, EC 1.3.1.10). Catalysed by enoyl-[acyl-carrier protein] reductase I: I862_05595.
17) Decanoyl-[acp] + Malonyl-[acyl-carrier protein] <=> 3-Oxododecanoyl-[acp]. Decanoyl-[acp] + Malonyl-[acyl-carrier protein] <=> 3-Oxododecanoyl-[acp] + CO2 + Acyl-carrier protein (R04963, EC 2.3.1.179). Catalysed by 3-oxoacyl-[acyl-carrier-protein] synthase II: I862_00280.
18) 3-Oxododecanoyl-[acp] <=> (3R)-3-Hydroxydodecanoyl-[acyl-carrier protein]. (3R)-3-Hydroxydodecanoyl-[acyl-carrier protein] + NADP+ <=> 3-Oxododecanoyl-[acp] + NADPH + H+ (R04964, EC 1.1.1.100). Catalysed by 3-oxoacyl-[acyl-carrier protein] reductase: I862_03420.
19) (3R)-3-Hydroxydodecanoyl-[acyl-carrier protein] <=> trans-Dodec-2-enoyl-[acp]. (3R)-3-Hydroxydodecanoyl-[acyl-carrier protein] <=> trans-Dodec-2-enoyl-[acp] + H2O (R04965, EC 4.2.1.59). Catalysed by 3-hydroxyacyl-[acyl-carrier-protein] dehydratase: fabZ.
20) trans-Dodec-2-enoyl-[acp] <=> Dodecanoyl-[acyl-carrier protein]. Dodecanoyl-[acyl-carrier protein] + NAD+ <=> trans-Dodec-2-enoyl-[acp] + NADH + H+ (R04724, EC 1.3.1.9). Catalysed by enoyl-[acyl-carrier protein] reductase I: I862_05595. Alternatively: Dodecanoyl-[acyl-carrier protein] + NADP+ <=> trans-Dodec-2-enoyl-[acp] + NADPH + H+ (R04725, EC 1.3.1.10). Catalysed by enoyl-[acyl-carrier protein] reductase I: I862_05595.
21) Dodecanoyl-[acyl-carrier protein] + Malonyl-[acyl-carrier protein] <=> 3-Oxotetradecanoyl-[acp]. Dodecanoyl-[acyl-carrier protein] + Malonyl-[acyl-carrier protein] <=> 3-Oxotetradecanoyl-[acp] + CO2 + Acyl-carrier protein (R04726, EC 2.3.1.179). Catalysed by 3-oxoacyl-[acyl-carrier-protein] synthase II: I862_00280.
22) 3-Oxotetradecanoyl-[acp] <=> (3R)-3-Hydroxytetradecanoyl-[acyl-carrier protein]. (3R)-3-Hydroxytetradecanoyl-[acyl-carrier protein] + NADP+ <=> 3-Oxotetradecanoyl-[acp] + NADPH + H+ (R04566, EC 1.1.1.100). Catalysed by 3-oxoacyl-[acyl-carrier protein] reductase: I862_03420.
23) (3R)-3-Hydroxytetradecanoyl-[acyl-carrier protein] <=> trans-Tetradec-2-enoyl-[acp]. (3R)-3-Hydroxytetradecanoyl-[acyl-carrier protein] <=> trans-Tetradec-2-enoyl-[acp] + H2O (R04568, EC 4.2.1.59). Catalysed by 3-hydroxyacyl-[acyl-carrier-protein] dehydratase: fabZ.
24) trans-Tetradec-2-enoyl-[acp] <=> Tetradecanoyl-[acp]. Tetradecanoyl-[acp] + NAD+ <=> trans-Tetradec-2-enoyl-[acp] + NADH + H+ (R04966, EC 1.3.1.9). Catalysed by enoyl-[acyl-carrier protein] reductase I: I862_05595. Alternatively: Tetradecanoyl-[acp] + NADP+ <=> trans-Tetradec-2-enoyl-[acp] + NADPH + H+ (R04967, EC 1.3.1.10). Catalysed by enoyl-[acyl-carrier protein] reductase I: I862_05595.
25) Tetradecanoyl-[acp] + Malonyl-[acyl-carrier protein] <=> 3-Oxohexadecanoyl-[acp]. Tetradecanoyl-[acp] + Malonyl-[acyl-carrier protein] <=> 3-Oxohexadecanoyl-[acp] + CO2 + Acyl-carrier protein (R04968, EC 2.3.1.179). Catalysed by 3-oxoacyl-[acyl-carrier-protein] synthase II: I862_00280.
26) 3-Oxohexadecanoyl-[acp] <=> (3R)-3-Hydroxypalmitoyl-[acyl-carrier protein]. (3R)-3-Hydroxypalmitoyl-[acyl-carrier protein] + NADP+ <=> 3-Oxohexadecanoyl-[acp] + NADPH + H+ (R04543, EC 1.1.1.100). Catalysed by 3-oxoacyl-[acyl-carrier protein] reductase: I862_03420.
27) (3R)-3-Hydroxypalmitoyl-[acyl-carrier protein] <=> trans-Hexadec-2-enoyl-[acp]. (3R)-3-Hydroxypalmitoyl-[acyl-carrier protein] <=> trans-Hexadec-2-enoyl-[acp] + H2O (R04544, EC 4.2.1.59). Catalysed by 3-hydroxyacyl-[acyl-carrier-protein] dehydratase: fabZ.
28) trans-Hexadec-2-enoyl-[acp] <=> Hexadecanoyl-[acp]. Hexadecanoyl-[acp] + NAD+ <=> trans-Hexadec-2-enoyl-[acp] + NADH + H+ (R04969, EC 1.3.1.9). Catalysed by enoyl-[acyl-carrier protein] reductase I: I862_05595. Alternatively: Hexadecanoyl-[acp] + NADP+ <=> trans-Hexadec-2-enoyl-[acp] + NADPH + H+ (R04970, EC 1.3.1.10). Catalysed by enoyl-[acyl-carrier protein] reductase I: I862_05595.

## Citrate cycle (TCA cycle, Krebs cycle) (module M00009, complete in this genome)
1) Acetyl-CoA + Oxaloacetate <=> Citrate. Citrate + CoA <=> Acetyl-CoA + H2O + Oxaloacetate (R00351, EC 2.3.3.1). Catalysed by citrate synthase: I862_05030.
2) Citrate <=> Isocitrate. Citrate <=> cis-Aconitate + H2O (R01325, EC 4.2.1.3). Catalysed by aconitate hydratase A / 2-methylisocitrate dehydratase: I862_01050. Then: Isocitrate <=> cis-Aconitate + H2O (R01900, EC 4.2.1.3). Catalysed by aconitate hydratase A / 2-methylisocitrate dehydratase: I862_01050. Alternatively: Citrate <=> Isocitrate (R01324, EC 4.2.1.3). Catalysed by aconitate hydratase A / 2-methylisocitrate dehydratase: I862_01050.
3) Isocitrate <=> 2-Oxoglutarate. Isocitrate + NADP+ <=> Oxalosuccinate + NADPH + H+ (R01899, EC 1.1.1.42). Catalysed by isocitrate dehydrogenase: I862_02665. Then: Oxalosuccinate <=> 2-Oxoglutarate + CO2 (R00268, EC 1.1.1.42). Catalysed by isocitrate dehydrogenase: I862_02665. Alternatively: Isocitrate + NADP+ <=> 2-Oxoglutarate + CO2 + NADPH + H+ (R00267, EC 1.1.1.42). Catalysed by isocitrate dehydrogenase: I862_02665.
4) 2-Oxoglutarate + Enzyme N6-(lipoyl)lysine => [Dihydrolipoyllysine-residue succinyltransferase] S-succinyldihydrolipoyllysine. 2-Oxoglutarate + Thiamin diphosphate <=> 3-Carboxy-1-hydroxypropyl-ThPP + CO2 (R00621, EC 1.2.4.2). Catalysed by 2-oxoglutarate dehydrogenase E1 component: I862_00770. Then: 3-Carboxy-1-hydroxypropyl-ThPP + Enzyme N6-(lipoyl)lysine <=> [Dihydrolipoyllysine-residue succinyltransferase] S-succinyldihydrolipoyllysine + Thiamin diphosphate (R03316, EC 1.2.4.2). Catalysed by 2-oxoglutarate dehydrogenase E1 component: I862_00770. Alternatively: 2-Oxoglutarate + Enzyme N6-(lipoyl)lysine <=> [Dihydrolipoyllysine-residue succinyltransferase] S-succinyldihydrolipoyllysine + CO2 (R01700, EC 1.2.4.2). Catalysed by 2-oxoglutarate dehydrogenase E1 component: I862_00770.
5) [Dihydrolipoyllysine-residue succinyltransferase] S-succinyldihydrolipoyllysine => Succinyl-CoA + Enzyme N6-(dihydrolipoyl)lysine. Succinyl-CoA + Enzyme N6-(dihydrolipoyl)lysine <=> CoA + [Dihydrolipoyllysine-residue succinyltransferase] S-succinyldihydrolipoyllysine (R02570, EC 2.3.1.61). Catalysed by 2-oxoglutarate dehydrogenase E2 component (dihydrolipoamide succinyltransferase): I862_00765.
6) Enzyme N6-(dihydrolipoyl)lysine <=> Enzyme N6-(lipoyl)lysine. Enzyme N6-(dihydrolipoyl)lysine + NAD+ <=> Enzyme N6-(lipoyl)lysine + NADH + H+ (R07618, EC 1.8.1.4). Catalysed by dihydrolipoyl dehydrogenase: I862_00755, I862_05115.
7) Succinyl-CoA <=> Succinate. ATP + Succinate + CoA <=> ADP + Orthophosphate + Succinyl-CoA (R00405, EC 6.2.1.5). Catalysed by succinyl-CoA synthetase alpha subunit: I862_01915; succinyl-CoA synthetase beta subunit: I862_01910.
8) Succinate <=> Fumarate. Quinone + Succinate <=> Hydroquinone + Fumarate (R02164, EC 1.3.5.1). Catalysed by succinate dehydrogenase flavoprotein subunit: sdhA (I862_03120); succinate dehydrogenase iron-sulfur subunit: sdhB (I862_03720); succinate dehydrogenase cytochrome b subunit: I862_03130; succinate dehydrogenase membrane anchor subunit: I862_03125.
9) Fumarate <=> (S)-Malate. (S)-Malate <=> Fumarate + H2O (R01082, EC 4.2.1.2). Catalysed by fumarate hydratase, class II: fumC (I862_06955).
10) (S)-Malate <=> Oxaloacetate. (S)-Malate + NAD+ <=> Oxaloacetate + NADH + H+ (R00342, EC 1.1.1.37). Catalysed by malate dehydrogenase: I862_00315.

## Deoxyribonucleotide biosynthesis, ADP/GDP/CDP/UDP => dATP/dGTP/dCTP/dUTP (module M00053, complete in this genome)
1) ADP <=> dADP. dADP + Thioredoxin disulfide + H2O <=> Thioredoxin + ADP (R02017, EC 1.17.4.1). Catalysed by ribonucleoside-diphosphate reductase alpha chain: I862_03880; ribonucleoside-diphosphate reductase beta chain: nrdF (I862_01395).
2) dADP <=> dATP. ATP + dADP <=> ADP + dATP (R01137, EC 2.7.4.6). Catalysed by nucleoside-diphosphate kinase: ndk (I862_05585).
3) New starting compound: GDP <=> dGDP. dGDP + Thioredoxin disulfide + H2O <=> GDP + Thioredoxin (R02019, EC 1.17.4.1). Catalysed by ribonucleoside-diphosphate reductase alpha chain: I862_03880; ribonucleoside-diphosphate reductase beta chain: nrdF.
4) dGDP <=> dGTP. ATP + dGDP <=> ADP + dGTP (R01857, EC 2.7.4.6). Catalysed by nucleoside-diphosphate kinase: ndk.
5) New starting compound: CDP <=> dCDP. dCDP + Thioredoxin disulfide + H2O <=> Thioredoxin + CDP (R02024, EC 1.17.4.1). Catalysed by ribonucleoside-diphosphate reductase alpha chain: I862_03880; ribonucleoside-diphosphate reductase beta chain: nrdF.
6) dCDP <=> dCTP. ATP + dCDP <=> ADP + dCTP (R02326, EC 2.7.4.6). Catalysed by nucleoside-diphosphate kinase: ndk.
7) New starting compound: UDP <=> dUDP. dUDP + Thioredoxin disulfide + H2O <=> Thioredoxin + UDP (R02018, EC 1.17.4.1). Catalysed by ribonucleoside-diphosphate reductase alpha chain: I862_03880; ribonucleoside-diphosphate reductase beta chain: nrdF.
8) dUDP <=> dUTP. ATP + dUDP <=> ADP + dUTP (R02331, EC 2.7.4.6). Catalysed by nucleoside-diphosphate kinase: ndk.

## UDP-MurNAc biosynthesis, Fru-6P => UDP-MurNAc (module M00995, complete in this genome)
1) D-Fructose 6-phosphate <=> D-Glucosamine 6-phosphate. L-Glutamine + D-Fructose 6-phosphate <=> L-Glutamate + D-Glucosamine 6-phosphate (R00768, EC 2.6.1.16). Catalysed by glutamine---fructose-6-phosphate transaminase (isomerizing): I862_04125.
2) D-Glucosamine 6-phosphate <=> alpha-D-Glucosamine 1-phosphate. alpha-D-Glucosamine 1-phosphate <=> D-Glucosamine 6-phosphate (R02060, EC 5.4.2.10). Catalysed by phosphoglucosamine mutase: glmM (I862_06180).
3) alpha-D-Glucosamine 1-phosphate <=> N-Acetyl-alpha-D-glucosamine 1-phosphate. Acetyl-CoA + alpha-D-Glucosamine 1-phosphate <=> CoA + N-Acetyl-alpha-D-glucosamine 1-phosphate (R05332, EC 2.3.1.157). Catalysed by bifunctional UDP-N-acetylglucosamine pyrophosphorylase / glucosamine-1-phosphate N-acetyltransferase: I862_00130.
4) N-Acetyl-alpha-D-glucosamine 1-phosphate <=> UDP-N-acetyl-alpha-D-glucosamine. UTP + N-Acetyl-alpha-D-glucosamine 1-phosphate <=> Diphosphate + UDP-N-acetyl-alpha-D-glucosamine (R00416, EC 2.7.7.23). Catalysed by bifunctional UDP-N-acetylglucosamine pyrophosphorylase / glucosamine-1-phosphate N-acetyltransferase: I862_00130.
5) UDP-N-acetyl-alpha-D-glucosamine <=> UDP-N-acetyl-3-(1-carboxyvinyl)-D-glucosamine. Phosphoenolpyruvate + UDP-N-acetyl-alpha-D-glucosamine <=> UDP-N-acetyl-3-(1-carboxyvinyl)-D-glucosamine + Orthophosphate (R00660, EC 2.5.1.7). Catalysed by UDP-N-acetylglucosamine 1-carboxyvinyltransferase: I862_07640.
6) UDP-N-acetyl-3-(1-carboxyvinyl)-D-glucosamine <=> UDP-N-acetylmuramate. UDP-N-acetylmuramate + NAD+ <=> UDP-N-acetyl-3-(1-carboxyvinyl)-D-glucosamine + NADH + H+ (R03191, EC 1.3.1.98). Catalysed by UDP-N-acetylmuramate dehydrogenase: I862_06190. Alternatively: UDP-N-acetylmuramate + NADP+ <=> UDP-N-acetyl-3-(1-carboxyvinyl)-D-glucosamine + NADPH + H+ (R03192, EC 1.3.1.98). Catalysed by UDP-N-acetylmuramate dehydrogenase: I862_06190.

## Pyrimidine deoxyribonucleotide biosynthesis, UDP => dTTP (module M00938, complete in this genome)
1) UDP <=> dUDP. Reaction R02018 (I862_03880, nrdF), as in step 7 of module M00053.
2) dUDP <=> dUTP. Reaction R02331 (ndk), as in step 8 of module M00053.
3) dUTP <=> dUMP. dUTP + H2O <=> dUMP + Diphosphate (R02100, EC 3.6.1.23). Catalysed by dUTP diphosphatase: dut (I862_06725).
4) dUMP <=> dTMP. 5,10-Methylenetetrahydrofolate + dUMP + NADPH + H+ <=> Tetrahydrofolate + dTMP + NADP+ (R06613, EC 2.1.1.148). Catalysed by thymidylate synthase (FAD): thyX (I862_03245).
5) dTMP <=> dTDP. ATP + dTMP <=> ADP + dTDP (R02094, EC 2.7.4.9). Catalysed by dTMP kinase: I862_00640.
6) dTDP <=> dTTP. ATP + dTDP <=> ADP + dTTP (R02093, EC 2.7.4.6). Catalysed by nucleoside-diphosphate kinase: ndk.

## Pyrimidine ribonucleotide biosynthesis, UMP => UDP/UTP,CDP/CTP (module M00052, complete in this genome)
1) UMP <=> UDP. ATP + UMP <=> ADP + UDP (R00158, EC 2.7.4.22). Catalysed by uridylate kinase: pyrH (I862_00025).
2) UDP <=> UTP. ATP + UDP <=> ADP + UTP (R00156, EC 2.7.4.6). Catalysed by nucleoside-diphosphate kinase: ndk.
3) UTP <=> CTP. ATP + UTP + Ammonia <=> ADP + Orthophosphate + CTP (R00571, EC 6.3.4.2). Catalysed by CTP synthase: pyrG (I862_03350). Alternatively: ATP + UTP + L-Glutamine + H2O <=> ADP + Orthophosphate + CTP + L-Glutamate (R00573, EC 6.3.4.2). Catalysed by CTP synthase: pyrG.
4) CTP <=> CDP. ATP + CDP <=> ADP + CTP (R00570, EC 2.7.4.6). Catalysed by nucleoside-diphosphate kinase: ndk.

## Pentose phosphate pathway, non-oxidative phase, fructose-6P => ribose-5P (module M00007, complete in this genome)
1) D-Fructose 6-phosphate + D-Glyceraldehyde 3-phosphate <=> D-Erythrose 4-phosphate + D-Xylulose 5-phosphate (R01067, EC 2.2.1.1). Catalysed by transketolase: I862_00795.
2) D-Erythrose 4-phosphate + D-Fructose 6-phosphate <=> Sedoheptulose 7-phosphate + D-Glyceraldehyde 3-phosphate. Sedoheptulose 7-phosphate + D-Glyceraldehyde 3-phosphate <=> D-Erythrose 4-phosphate + D-Fructose 6-phosphate (R08575, EC 2.2.1.2). Catalysed by transaldolase: I862_04960.
3) Sedoheptulose 7-phosphate + D-Glyceraldehyde 3-phosphate <=> D-Ribose 5-phosphate + D-Xylulose 5-phosphate (R01641, EC 2.2.1.1). Catalysed by transketolase: I862_00795.
4) D-Xylulose 5-phosphate <=> D-Ribulose 5-phosphate. D-Ribulose 5-phosphate <=> D-Xylulose 5-phosphate (R01529, EC 5.1.3.1). Catalysed by ribulose-phosphate 3-epimerase: I862_02645.
5) D-Ribulose 5-phosphate <=> D-Ribose 5-phosphate. D-Ribose 5-phosphate <=> D-Ribulose 5-phosphate (R01056, EC 5.3.1.6). Catalysed by ribose 5-phosphate isomerase B: I862_05950.

## Coenzyme A biosynthesis, pantothenate => CoA (module M00120, complete in this genome)
1) Pantothenate <=> D-4'-Phosphopantothenate. ATP + Pantothenate <=> ADP + D-4'-Phosphopantothenate (R03018, EC 2.7.1.33). Catalysed by type III pantothenate kinase: I862_06275.
2) D-4'-Phosphopantothenate <=> (R)-4'-Phosphopantothenoyl-L-cysteine. CTP + D-4'-Phosphopantothenate + L-Cysteine <=> CMP + Diphosphate + (R)-4'-Phosphopantothenoyl-L-cysteine (R04231, EC 6.3.2.5). Catalysed by phosphopantothenoylcysteine decarboxylase / phosphopantothenate---cysteine ligase: I862_04485.
3) (R)-4'-Phosphopantothenoyl-L-cysteine <=> Pantetheine 4'-phosphate. (R)-4'-Phosphopantothenoyl-L-cysteine <=> Pantetheine 4'-phosphate + CO2 (R03269, EC 4.1.1.36). Catalysed by phosphopantothenoylcysteine decarboxylase / phosphopantothenate---cysteine ligase: I862_04485.
4) Pantetheine 4'-phosphate <=> Dephospho-CoA. ATP + Pantetheine 4'-phosphate <=> Diphosphate + Dephospho-CoA (R03035, EC 2.7.7.3). Catalysed by pantetheine-phosphate adenylyltransferase: coaD (I862_05960).
5) Dephospho-CoA <=> CoA. ATP + Dephospho-CoA <=> ADP + CoA (R00130, EC 2.7.1.24). Catalysed by dephospho-CoA kinase: coaE (I862_05620).

## Lipoic acid biosynthesis, plants and bacteria, octanoyl-ACP => dihydrolipoyl-E2/H (module M00881, complete in this genome)
1) Octanoyl-[acp] <=> [Lipoyl-carrier protein E2]-N6-octanoyl-L-lysine. Octanoyl-[acp] + Lipoyl-carrier protein E2 <=> [Lipoyl-carrier protein E2]-N6-octanoyl-L-lysine + Acyl-carrier protein (R12427, EC 2.3.1.181). Catalysed by lipoyl(octanoyl) transferase: I862_00695.
2) [Lipoyl-carrier protein E2]-N6-octanoyl-L-lysine <=> Enzyme N6-(dihydrolipoyl)lysine. [Lipoyl-carrier protein E2]-N6-octanoyl-L-lysine + [Fe-S] cluster scaffold protein carrying a [4Fe-4S]2+ cluster + 2 S-Adenosyl-L-methionine + 2 Reduced [2Fe-2S] ferredoxin + 8 H+ <=> Enzyme N6-(dihydrolipoyl)lysine + [Fe-S] cluster scaffold protein + 2 Hydrogen sulfide + 4 Fe2+ + 2 L-Methionine + 2 5'-Deoxyadenosine + 2 Oxidized [2Fe-2S] ferredoxin (R12423, EC 2.8.1.8). Catalysed by lipoyl synthase: I862_05745.
3) From the substrate of step 1: Octanoyl-[acp] <=> [Glycine cleavage system H]-N6-octanoyl-L-lysine. Octanoyl-[acp] + Glycine cleavage system H <=> [Glycine cleavage system H]-N6-octanoyl-L-lysine + Acyl-carrier protein (R12428, EC 2.3.1.181). Catalysed by lipoyl(octanoyl) transferase: I862_00695.
4) [Glycine cleavage system H]-N6-octanoyl-L-lysine <=> Dihydrolipoylprotein. [Glycine cleavage system H]-N6-octanoyl-L-lysine + [Fe-S] cluster scaffold protein carrying a [4Fe-4S]2+ cluster + 2 S-Adenosyl-L-methionine + 2 Reduced [2Fe-2S] ferredoxin + 8 H+ <=> Dihydrolipoylprotein + [Fe-S] cluster scaffold protein + 2 Hydrogen sulfide + 4 Fe2+ + 2 L-Methionine + 2 5'-Deoxyadenosine + 2 Oxidized [2Fe-2S] ferredoxin (R12424, EC 2.8.1.8). Catalysed by lipoyl synthase: I862_05745.

## Phosphatidylethanolamine (PE) biosynthesis, PA => PS => PE (module M00093, complete in this genome)
1) Phosphatidate <=> CDP-diacylglycerol. CTP + Phosphatidate <=> Diphosphate + CDP-diacylglycerol (R01799, EC 2.7.7.41). Catalysed by phosphatidate cytidylyltransferase: I862_00735.
2) CDP-diacylglycerol <=> Phosphatidylserine. CDP-diacylglycerol + L-Serine <=> CMP + Phosphatidylserine (R01800, EC 2.7.8.8). Catalysed by CDP-diacylglycerol---serine O-phosphatidyltransferase: I862_00485.
3) Phosphatidylserine <=> Phosphatidylethanolamine. Phosphatidylserine <=> Phosphatidylethanolamine + CO2 (R02055, EC 4.1.1.65). Catalysed by phosphatidylserine decarboxylase: I862_00490.

## GDP-Man biosynthesis, Fru-6P => GDP-Man (module M01000, complete in this genome)
1) D-Fructose 6-phosphate <=> D-Mannose 6-phosphate. D-Mannose 6-phosphate <=> D-Fructose 6-phosphate (R00772, EC 5.3.1.8). Catalysed by mannose-1-phosphate guanylyltransferase / mannose-6-phosphate isomerase: I862_07255.
2) D-Mannose 6-phosphate <=> D-Mannose 1-phosphate (R01818, EC 5.4.2.8). Catalysed by phosphomannomutase: I862_02605.
3) D-Mannose 1-phosphate <=> GDP-mannose. GTP + D-Mannose 1-phosphate <=> Diphosphate + GDP-mannose (R00885, EC 2.7.7.13). Catalysed by mannose-1-phosphate guanylyltransferase / mannose-6-phosphate isomerase: I862_07255.

## Glutathione biosynthesis, glutamate => glutathione (module M00118, complete in this genome)
1) L-Glutamate <=> gamma-L-Glutamyl-L-cysteine. ATP + L-Glutamate + L-Cysteine <=> ADP + Orthophosphate + gamma-L-Glutamyl-L-cysteine (R00894, EC 6.3.2.2). Catalysed by glutamate---cysteine ligase: I862_04710; glutamate---cysteine ligase / carboxylate-amine ligase: I862_00545.
2) gamma-L-Glutamyl-L-cysteine <=> Glutathione. ATP + gamma-L-Glutamyl-L-cysteine + Glycine <=> ADP + Orthophosphate + Glutathione (R00497, EC 6.3.2.3). Catalysed by glutathione synthase: I862_03815.

## UDP-GlcA/GalA biosynthesis, UDP-Glc => UDP-GlcA => UDP-GalA (module M00999, complete in this genome)
1) UDP-glucose <=> UDP-glucuronate. UDP-glucose + H2O + 2 NAD+ <=> UDP-glucuronate + 2 NADH + 2 H+ (R00286, EC 1.1.1.22). Catalysed by UDPglucose 6-dehydrogenase: I862_00260.
2) UDP-glucuronate <=> UDP-D-galacturonate (R01385, EC 5.1.3.6). Catalysed by UDP-glucuronate 4-epimerase: I862_00845.

## Reductive pentose phosphate cycle (Calvin cycle) (module M00165, partly present)
1) CO2 + D-Ribulose 1,5-bisphosphate <=> 3-Phospho-D-glycerate. Reaction R00024. No gene is listed for this step.
2) 3-Phospho-D-glycerate <=> 3-Phospho-D-glyceroyl phosphate. ATP + 3-Phospho-D-glycerate <=> ADP + 3-Phospho-D-glyceroyl phosphate (R01512, EC 2.7.2.3). Catalysed by phosphoglycerate kinase: pgk (I862_05465).
3) 3-Phospho-D-glyceroyl phosphate <=> D-Glyceraldehyde 3-phosphate. D-Glyceraldehyde 3-phosphate + Orthophosphate + NAD+ <=> 3-Phospho-D-glyceroyl phosphate + NADH + H+ (R01061, EC 1.2.1.12). Catalysed by glyceraldehyde 3-phosphate dehydrogenase (phosphorylating): I862_05460.
4) D-Glyceraldehyde 3-phosphate <=> Glycerone phosphate (R01015, EC 5.3.1.1). Catalysed by triosephosphate isomerase (TIM): I862_07020.
5) D-Glyceraldehyde 3-phosphate + Glycerone phosphate <=> D-Fructose 1,6-bisphosphate. D-Fructose 1,6-bisphosphate <=> Glycerone phosphate + D-Glyceraldehyde 3-phosphate (R01068, EC 4.1.2.13). Catalysed by fructose-bisphosphate aldolase, class I: I862_03435.
6) D-Fructose 1,6-bisphosphate <=> D-Fructose 6-phosphate. D-Fructose 1,6-bisphosphate + H2O <=> D-Fructose 6-phosphate + Orthophosphate (R00762, EC 3.1.3.11). Catalysed by fructose-1,6-bisphosphatase II / sedoheptulose-1,7-bisphosphatase: glpX (I862_02650).
7) D-Fructose 6-phosphate + D-Glyceraldehyde 3-phosphate <=> D-Erythrose 4-phosphate + D-Xylulose 5-phosphate. Reaction R01067 (I862_00795), as in step 1 of module M00007.
8) D-Erythrose 4-phosphate + Glycerone phosphate <=> Sedoheptulose 1,7-bisphosphate. Sedoheptulose 1,7-bisphosphate <=> Glycerone phosphate + D-Erythrose 4-phosphate (R01829, EC 4.1.2.13). Catalysed by fructose-bisphosphate aldolase, class I: I862_03435.
9) From the product of step 7: D-Erythrose 4-phosphate + D-Fructose 6-phosphate <=> Sedoheptulose 7-phosphate + D-Glyceraldehyde 3-phosphate. Reaction R08575 (I862_04960), as in step 2 of module M00007.
10) From the product of step 8: Sedoheptulose 1,7-bisphosphate <=> Sedoheptulose 7-phosphate. Sedoheptulose 1,7-bisphosphate + H2O <=> Sedoheptulose 7-phosphate + Orthophosphate (R01845, EC 3.1.3.11, 3.1.3.37). Catalysed by fructose-1,6-bisphosphatase II / sedoheptulose-1,7-bisphosphatase: glpX.
11) Sedoheptulose 7-phosphate + D-Glyceraldehyde 3-phosphate <=> D-Ribose 5-phosphate + D-Xylulose 5-phosphate. Reaction R01641 (I862_00795), as in step 3 of module M00007.
12) D-Ribose 5-phosphate <=> D-Ribulose 5-phosphate. Reaction R01056 (I862_05950), as in step 5 of module M00007.
13) From the product of step 11: D-Xylulose 5-phosphate <=> D-Ribulose 5-phosphate. Reaction R01529 (I862_02645), as in step 4 of module M00007.
14) D-Ribulose 5-phosphate <=> D-Ribulose 1,5-bisphosphate. Reaction R01523. No gene is listed for this step.

## Tetrahydrofolate biosynthesis, GTP => THF (module M00126, partly present)
1) GTP <=> Formamidopyrimidine nucleoside triphosphate. GTP + H2O <=> Formamidopyrimidine nucleoside triphosphate (R00428, EC 3.5.4.16). Catalysed by GTP cyclohydrolase IA: folE (I862_04550).
2) Formamidopyrimidine nucleoside triphosphate <=> 2,5-Diaminopyrimidine nucleoside triphosphate. Formamidopyrimidine nucleoside triphosphate + H2O <=> 2,5-Diaminopyrimidine nucleoside triphosphate + Formate (R05046, EC 3.5.4.16). Catalysed by GTP cyclohydrolase IA: folE.
3) 2,5-Diaminopyrimidine nucleoside triphosphate <=> 2,5-Diamino-6-(5'-triphosphoryl-3',4'-trihydroxy-2'-oxopentyl)-amino-4-oxopyrimidine (R05048, EC 3.5.4.16). Catalysed by GTP cyclohydrolase IA: folE.
4) 2,5-Diamino-6-(5'-triphosphoryl-3',4'-trihydroxy-2'-oxopentyl)-amino-4-oxopyrimidine <=> 7,8-Dihydroneopterin 3'-triphosphate. 7,8-Dihydroneopterin 3'-triphosphate + H2O <=> 2,5-Diamino-6-(5'-triphosphoryl-3',4'-trihydroxy-2'-oxopentyl)-amino-4-oxopyrimidine (R04639, EC 3.5.4.16). Catalysed by GTP cyclohydrolase IA: folE.
5) 7,8-Dihydroneopterin 3'-triphosphate <=> Dihydroneopterin phosphate. 7,8-Dihydroneopterin 3'-triphosphate + H2O <=> Dihydroneopterin phosphate + Diphosphate (R04638, EC 3.6.1.67). Catalysed by dihydroneopterin triphosphate diphosphatase: I862_02025.
6) Dihydroneopterin phosphate <=> 7,8-Dihydroneopterin. Reaction R04621. No gene is listed for this step.
7) 7,8-Dihydroneopterin <=> 6-(Hydroxymethyl)-7,8-dihydropterin. 7,8-Dihydroneopterin <=> Glycolaldehyde + 6-(Hydroxymethyl)-7,8-dihydropterin (R03504, EC 4.1.2.25). Catalysed by 7,8-dihydroneopterin aldolase/epimerase/oxygenase: I862_06255.
8) 6-(Hydroxymethyl)-7,8-dihydropterin <=> 6-Hydroxymethyl-7,8-dihydropterin diphosphate. ATP + 6-(Hydroxymethyl)-7,8-dihydropterin <=> AMP + 6-Hydroxymethyl-7,8-dihydropterin diphosphate (R03503, EC 2.7.6.3). Catalysed by 2-amino-4-hydroxy-6-hydroxymethyldihydropteridine diphosphokinase: I862_07135; 2-amino-4-hydroxy-6-hydroxymethyldihydropteridine diphosphokinase / dihydropteroate synthase: I862_07140.
9) From the product of step 7: 6-(Hydroxymethyl)-7,8-dihydropterin <=> Dihydropteroate. 6-(Hydroxymethyl)-7,8-dihydropterin + 4-Aminobenzoate <=> Dihydropteroate + H2O (R03066, EC 2.5.1.15). Catalysed by 2-amino-4-hydroxy-6-hydroxymethyldihydropteridine diphosphokinase / dihydropteroate synthase: I862_07140.
10) From the product of step 8: 6-Hydroxymethyl-7,8-dihydropterin diphosphate <=> Dihydropteroate. 6-Hydroxymethyl-7,8-dihydropterin diphosphate + 4-Aminobenzoate <=> Diphosphate + Dihydropteroate (R03067, EC 2.5.1.15). Catalysed by 2-amino-4-hydroxy-6-hydroxymethyldihydropteridine diphosphokinase / dihydropteroate synthase: I862_07140.
11) Dihydropteroate <=> Dihydrofolate. ATP + Dihydropteroate + L-Glutamate <=> ADP + Orthophosphate + Dihydrofolate (R02237, EC 6.3.2.12, 6.3.2.17). Catalysed by dihydrofolate synthase / folylpolyglutamate synthase: I862_01495.
12) Dihydrofolate <=> Tetrahydrofolate. Reaction R00936 or R00939. No gene is listed for this step.

## KDO2-lipid A biosynthesis, Raetz pathway, LpxL-LpxM type (module M00060, partly present)
1) UDP-N-acetyl-alpha-D-glucosamine <=> UDP-3-O-(3-hydroxytetradecanoyl)-N-acetylglucosamine. (3R)-3-Hydroxytetradecanoyl-[acyl-carrier protein] + UDP-N-acetyl-alpha-D-glucosamine <=> Acyl-carrier protein + UDP-3-O-(3-hydroxytetradecanoyl)-N-acetylglucosamine (R04567, EC 2.3.1.129). Catalysed by UDP-N-acetylglucosamine acyltransferase: I862_07605.
2) UDP-3-O-(3-hydroxytetradecanoyl)-N-acetylglucosamine <=> UDP-3-O-(3-hydroxytetradecanoyl)-D-glucosamine. UDP-3-O-(3-hydroxytetradecanoyl)-N-acetylglucosamine + H2O <=> UDP-3-O-(3-hydroxytetradecanoyl)-D-glucosamine + Acetate (R04587, EC 3.5.1.108). Catalysed by UDP-3-O-[3-hydroxymyristoyl] N-acetylglucosamine deacetylase: lpxC (I862_06560), lpxC (I862_06565).
3) UDP-3-O-(3-hydroxytetradecanoyl)-D-glucosamine <=> UDP-2,3-bis(3-hydroxytetradecanoyl)glucosamine. UDP-3-O-(3-hydroxytetradecanoyl)-D-glucosamine + (3R)-3-Hydroxytetradecanoyl-[acyl-carrier protein] <=> UDP-2,3-bis(3-hydroxytetradecanoyl)glucosamine + Acyl-carrier protein (R04550, EC 2.3.1.191). Catalysed by UDP-3-O-[3-hydroxymyristoyl] glucosamine N-acyltransferase: lpxD (I862_07595).
4) UDP-2,3-bis(3-hydroxytetradecanoyl)glucosamine <=> Lipid X. UDP-2,3-bis(3-hydroxytetradecanoyl)glucosamine + H2O <=> UMP + Lipid X (R04549, EC 3.6.1.54). Catalysed by UDP-2,3-diacylglucosamine hydrolase: I862_07610.
